blankName (saracardoso/Metabolic_Models): Thiamine metabolism
Organism: Homo sapiens
6 reactions and 3 genes.

- H2O + thiamin-PP => H+ + Pi + thiamin-P in the mitochondria. MAR08744, encoded by NTPCR.
- ATP + thiamin => AMP + H+ + thiamin-PP in the cytosol. MAR04204 (EC 2.7.6.2), encoded by TPK1.
- ATP + thiamin-PP => ADP + thiamin-PPP in the cytosol. MAR04206 (EC 2.7.6.2), encoded by TPK1.
- H2O + thiamin-PPP => H+ + Pi + thiamin-PP in the cytosol. MAR04207 (EC 3.6.1.28), encoded by THTPA.
- H2O + thiamin-PP => H+ + Pi + thiamin-P in the cytosol. MAR04208 (EC 3.6.1.15), encoded by NTPCR.
- H2O + thiamin-P => Pi + thiamin in the cytosol. MAR08748, no gene assigned.